One subsystem of Phenylobacterium-zucineum (paromita98/RECONSTRUCTION-OF-GENOME-SCALE-METABOLIC-MODEL), a genome-scale metabolic model of Phenylobacterium zucineum: 4 reactions and 3 genes.

reaction | equation | compartment | EC | gene rule | PMID
Formate:NADP+ oxidoreductase | NADP + Formate => CO2 + NADPH | cytosol | 1.17.1.10 | NC_011143_1_152182_150575 or NC_011144_1_1905507_1903723 | -
Formate:tetrahydrofolate ligase (ADP-forming) | ATP + Formate + Tetrahydrofolate => ADP + Phosphate + 10-Formyltetrahydrofolate | cytosol | 6.3.4.3 | - | -
5,10-Methenyltetrahydrofolate 5-hydrolase(decyclizing) | H2O + 5-10-Methenyltetrahydrofolate <=> H+ + 10-Formyltetrahydrofolate | cytosol | 3.5.4.9 | NC_011144_1_2278064_2277186 | -
5,10-methylenetetrahydrofolate:NADP+ oxidoreductase | NADP + 5-10-Methylenetetrahydrofolate <=> NADPH + 5-10-Methenyltetrahydrofolate | cytosol | 1.5.1.5 | NC_011144_1_2278064_2277186 | -

Genes: NC_011143_1_152182_150575, NC_011144_1_1905507_1903723, NC_011144_1_2278064_2277186

Subsystem: reductive acetyl coenzyme A pathway I (homoacetogenic bacteria)